Fatty acid elongation in an organism or community that the file does not name
Subsystem of Phyllobacterium_sp_MAG_01_testmultiplegenomes (TheMEMOLab/SalmonMicrobialGenomeAtlas_SMGA), a genome-scale metabolic model of an organism or community that the file does not name. It holds 13 reactions and 10 genes.
The model file names no subsystems; reactions are grouped by the subsystem or pathway that their identifiers have in BiGG, VMH, KEGG or MetaCyc, so a group may be only a fragment of its pathway.

reaction | equation | compartment | EC | gene rule | PMID
butanoyl CoA acetyl CoA C butanoyltransferase | Acetyl-CoA + Butanoyl-CoA <=> CoA + 3-Oxohexanoyl-CoA | cytosol | 2.3.1.16, 2.3.1.9 | (Phyllobacterium_sp._MAG_01__testmultiplegenomes.RAST.CDS.3302 or Phyllobacterium_sp._MAG_01__testmultiplegenomes.RAST.CDS.2738) or (Phyllobacterium_sp._MAG_01__testmultiplegenomes.RAST.CDS.3896 or Phyllobacterium_sp._MAG_01__testmultiplegenomes.RAST.CDS.1959) | -
S hydroxyhexanoyl CoA NAD plus oxidoreductase | NAD+ + (S)-3-Hydroxyhexanoyl-CoA <=> H+ + NADH + 3-Oxohexanoyl-CoA | cytosol | 1.1.1.211, 1.1.1.35 | Phyllobacterium_sp._MAG_01__testmultiplegenomes.RAST.CDS.2888 or Phyllobacterium_sp._MAG_01__testmultiplegenomes.RAST.CDS.3327 | -
Octanoyl CoA acetyl CoA C acyltransferase | Acetyl-CoA + Octanoyl-CoA (n-C8:0CoA) <=> CoA + 3-Oxodecanoyl-CoA | cytosol | 2.3.1.16 | (Phyllobacterium_sp._MAG_01__testmultiplegenomes.RAST.CDS.2738 or Phyllobacterium_sp._MAG_01__testmultiplegenomes.RAST.CDS.3302) or (Phyllobacterium_sp._MAG_01__testmultiplegenomes.RAST.CDS.2738 or Phyllobacterium_sp._MAG_01__testmultiplegenomes.RAST.CDS.3302) | -
myristoyl CoA acetylCoA C myristoyltransferase | Acetyl-CoA + Tetradecanoyl-CoA (n-C14:0CoA) <=> CoA + 3-Oxohexadecanoyl-CoA | cytosol | 2.3.1.155, 2.3.1.16 | Phyllobacterium_sp._MAG_01__testmultiplegenomes.RAST.CDS.2738 or Phyllobacterium_sp._MAG_01__testmultiplegenomes.RAST.CDS.3302 | -
S 3 Hydroxydodecanoyl CoA hydro lyase | (S)-3-Hydroxydodecanoyl-CoA <=> H2O + Trans-Dodec-2-enoyl-CoA | cytosol | 4.2.1.17, 4.2.1.74 | Phyllobacterium_sp._MAG_01__testmultiplegenomes.RAST.CDS.3328 or Phyllobacterium_sp._MAG_01__testmultiplegenomes.RAST.CDS.440 or Phyllobacterium_sp._MAG_01__testmultiplegenomes.RAST.CDS.3332 or Phyllobacterium_sp._MAG_01__testmultiplegenomes.RAST.CDS.1795 | -
S 3 Hydroxyhexadecanoyl CoA hydro lyase | (S)-3-Hydroxyhexadecanoyl-CoA <=> H2O + Trans-Hexadec-2-enoyl-CoA | cytosol | 4.2.1.17, 4.2.1.74 | Phyllobacterium_sp._MAG_01__testmultiplegenomes.RAST.CDS.440 or Phyllobacterium_sp._MAG_01__testmultiplegenomes.RAST.CDS.3332 or Phyllobacterium_sp._MAG_01__testmultiplegenomes.RAST.CDS.3328 or Phyllobacterium_sp._MAG_01__testmultiplegenomes.RAST.CDS.1795 | -
S 3 Hydroxytetradecanoyl CoA hydro lyase | (S)-3-Hydroxytetradecanoyl-CoA <=> H2O + Trans-Tetradec-2-enoyl-CoA | cytosol | 4.2.1.17, 4.2.1.74 | Phyllobacterium_sp._MAG_01__testmultiplegenomes.RAST.CDS.1795 or Phyllobacterium_sp._MAG_01__testmultiplegenomes.RAST.CDS.440 or Phyllobacterium_sp._MAG_01__testmultiplegenomes.RAST.CDS.3332 or Phyllobacterium_sp._MAG_01__testmultiplegenomes.RAST.CDS.3328 | -
Decanoyl CoA acetyl CoA C acyltransferase | Acetyl-CoA + Decanoyl-CoA (n-C10:0CoA) <=> CoA + 3-Oxododecanoyl-CoA | cytosol | 2.3.1.16 | (Phyllobacterium_sp._MAG_01__testmultiplegenomes.RAST.CDS.2738 or Phyllobacterium_sp._MAG_01__testmultiplegenomes.RAST.CDS.3302) or (Phyllobacterium_sp._MAG_01__testmultiplegenomes.RAST.CDS.2738 or Phyllobacterium_sp._MAG_01__testmultiplegenomes.RAST.CDS.3302) | -
S Hydroxydecanoyl CoA hydro lyase | (S)-3-Hydroxydecanoyl-CoA <=> H2O + Trans-Dec-2-enoyl-CoA | cytosol | 4.2.1.17, 4.2.1.74 | Phyllobacterium_sp._MAG_01__testmultiplegenomes.RAST.CDS.1795 or Phyllobacterium_sp._MAG_01__testmultiplegenomes.RAST.CDS.440 or Phyllobacterium_sp._MAG_01__testmultiplegenomes.RAST.CDS.3332 or Phyllobacterium_sp._MAG_01__testmultiplegenomes.RAST.CDS.3328 | -
S Hydroxyoctanoyl CoA hydro lyase | (S)-3-Hydroxyoctanoyl-CoA <=> H2O + Trans-Oct-2-enoyl-CoA | cytosol | 4.2.1.17, 4.2.1.74 | Phyllobacterium_sp._MAG_01__testmultiplegenomes.RAST.CDS.1795 or Phyllobacterium_sp._MAG_01__testmultiplegenomes.RAST.CDS.3332 or Phyllobacterium_sp._MAG_01__testmultiplegenomes.RAST.CDS.440 or Phyllobacterium_sp._MAG_01__testmultiplegenomes.RAST.CDS.3328 | -
Hexanoyl CoA acetyl CoA C acyltransferase | Acetyl-CoA + Hexanoyl-CoA (n-C6:0CoA) <=> CoA + 3-Oxooctanoyl-CoA | cytosol | 2.3.1.16 | Phyllobacterium_sp._MAG_01__testmultiplegenomes.RAST.CDS.2738 or Phyllobacterium_sp._MAG_01__testmultiplegenomes.RAST.CDS.3302 | -
S Hydroxyhexanoyl CoA hydro lyase | (S)-3-Hydroxyhexanoyl-CoA <=> H2O + Trans-Hex-2-enoyl-CoA | cytosol | 4.2.1.-, 4.2.1.17, 4.2.1.74 | Phyllobacterium_sp._MAG_01__testmultiplegenomes.RAST.CDS.440 or Phyllobacterium_sp._MAG_01__testmultiplegenomes.RAST.CDS.3332 or Phyllobacterium_sp._MAG_01__testmultiplegenomes.RAST.CDS.3328 or Phyllobacterium_sp._MAG_01__testmultiplegenomes.RAST.CDS.1795 | -
Lauroyl CoA acetyl CoA C acyltransferase | Acetyl-CoA + Dodecanoyl-CoA (n-C12:0CoA) <=> CoA + 3-Oxotetradecanoyl-CoA | cytosol | 2.3.1.16 | (Phyllobacterium_sp._MAG_01__testmultiplegenomes.RAST.CDS.2738 or Phyllobacterium_sp._MAG_01__testmultiplegenomes.RAST.CDS.3302) or (Phyllobacterium_sp._MAG_01__testmultiplegenomes.RAST.CDS.3302 or Phyllobacterium_sp._MAG_01__testmultiplegenomes.RAST.CDS.2738) | -

Genes: Phyllobacterium_sp._MAG_01__testmultiplegenomes.RAST.CDS.3302, Phyllobacterium_sp._MAG_01__testmultiplegenomes.RAST.CDS.2738, Phyllobacterium_sp._MAG_01__testmultiplegenomes.RAST.CDS.3896, Phyllobacterium_sp._MAG_01__testmultiplegenomes.RAST.CDS.1959, Phyllobacterium_sp._MAG_01__testmultiplegenomes.RAST.CDS.3328, Phyllobacterium_sp._MAG_01__testmultiplegenomes.RAST.CDS.440, Phyllobacterium_sp._MAG_01__testmultiplegenomes.RAST.CDS.3332, Phyllobacterium_sp._MAG_01__testmultiplegenomes.RAST.CDS.1795, Phyllobacterium_sp._MAG_01__testmultiplegenomes.RAST.CDS.2888, Phyllobacterium_sp._MAG_01__testmultiplegenomes.RAST.CDS.3327